Amino sugar and nucleotide sugar metabolism in an organism or community that the file does not name
Subsystem of S18_minglc_871_04-11-2021 (andreas-wagner-uzh/community-assembly-2022), a genome-scale metabolic model of an organism or community that the file does not name. It holds 5 reactions.
The model file names no subsystems; reactions are grouped by the subsystem or pathway that their identifiers have in BiGG, VMH, KEGG or MetaCyc, so a group may be only a fragment of its pathway.

reaction | equation | compartment | EC | gene rule | PMID
R03191: UDP-N-acetylmuramate:NADP+ oxidoreductase | NADH + H+ + uaccg => NAD + uamr | cytosol | - | - | -
R00765: D-Glucosamine-6-phosphate ketol-isomerase(deaminating) | H2O + gam6p => NH3 + D-fructose-6-phosphate | cytosol | - | - | -
R01204: Acetyl-CoA:D-glucosamine N-acetyltransferase | Acetyl-CoA + gam => CoA + N-Acetyl-D-glucosamine | cytosol | - | - | -
R01805: N-Acetylneuraminate 9-phosphate phosphohydrolase | H2O + N-Acetylneuraminate 9-phosphate => Phosphate + acnam | cytosol | - | - | -
R08705: UDP-L-rhamnose:NADP+ 4-oxidoreductase | NADPH + H+ + UDP-4-keto-rhamnose => NADP + UDP-L-rhamnose | cytosol | - | - | -